One subsystem of KBase model GCF_001606025.1, a genome-scale metabolic model of Psychrobacter alimentarius: 16 reactions and 27 genes.
The model file names no subsystems; reactions are grouped by the subsystem or pathway that their identifiers have in BiGG, VMH, KEGG or MetaCyc, so a group may be only a fragment of its pathway.

1. (S)-Lactate:NAD+ oxidoreductase, EC 1.1.1.27
   NAD + L-Lactate <=> NADH + Pyruvate + H+  (cytosol)
   Genes: A3K91_RS10575 and lldD and A3K91_RS13845

2. pyruvate:thiamin diphosphate acetaldehydetransferase (decarboxylating), EC 1.2.4.1, 2.2.1.6, 4.1.1.1
   Pyruvate + TPP + H+ => CO2 + 2-Hydroxyethyl-ThPP  (cytosol)
   Genes: A3K91_RS08170 or (ilvN and A3K91_RS03085) or aceE

3. 2-(alpha-Hydroxyethyl)thiamine diphosphate:lipoamide, EC 1.2.4.1
   Lipoamide + 2-Hydroxyethyl-ThPP <=> TPP + S-Acetyldihydrolipoamide  (cytosol)
   Genes: aceE

4. rxn00544, EC 4.1.1.1
   TPP + Acetaldehyde <=> 2-Hydroxyethyl-ThPP  (cytosol)
   Genes: A3K91_RS08170

5. acetyl-CoA:enzyme N6-(dihydrolipoyl)lysine S-acetyltransferase, EC 2.3.1.12
   Acetyl-CoA + Dihydrolipoamide <=> CoA + S-Acetyldihydrolipoamide  (cytosol)
   Genes: A3K91_RS05115

6. 2-Phospho-D-glycerate 2,3-phosphomutase, EC 5.4.2.1, 5.4.2.11, 5.4.2.12
   2-Phospho-D-glycerate <=> 3-Phosphoglycerate  (cytosol)
   Genes: gpmI

7. ATP:3-phospho-D-glycerate 1-phosphotransferase, EC 2.7.2.3
   ATP + 3-Phosphoglycerate <=> ADP + 1,3-Bisphospho-D-glycerate  (cytosol)
   Genes: A3K91_RS09580

8. D-Glyceraldehyde-3-phosphate:NAD+ oxidoreductase(phosphorylating), EC 1.2.1.12, 1.2.1.59
   NAD + Phosphate + Glyceraldehyde3-phosphate <=> NADH + H+ + 1,3-Bisphospho-D-glycerate  (cytosol)
   Genes: A3K91_RS10315

9. D-Glyceraldehyde-3-phosphate:NADP+ oxidoreductase(phosphorylating), EC 1.2.1.13, 1.2.1.59
   NADPH + H+ + 1,3-Bisphospho-D-glycerate => NADP + Phosphate + Glyceraldehyde3-phosphate  (cytosol)
   Genes: A3K91_RS04220

10. D-glyceraldehyde-3-phosphate aldose-ketose-isomerase, EC 5.3.1.1
   Glyceraldehyde3-phosphate <=> Glycerone-phosphate  (cytosol)
   Genes: tpiA

11. Ethanol:NAD+ oxidoreductase, EC 1.1.1.1, 1.1.1.71
   NAD + Ethanol <=> NADH + H+ + Acetaldehyde  (cytosol)
   Genes: A3K91_RS07165 and A3K91_RS09855 and ahr

12. Acetaldehyde:NAD+ oxidoreductase, EC 1.2.1.3, 1.2.1.5
   H2O + NAD + Acetaldehyde => NADH + Acetate + 2 H+  (cytosol)
   Genes: A3K91_RS05970 and A3K91_RS10130 and A3K91_RS05295 and A3K91_RS07725 and exaC and A3K91_RS08135 and A3K91_RS06195 and A3K91_RS10080

13. Acetate:CoA ligase (AMP-forming), EC 6.2.1.1
   ATP + CoA + Acetate <=> PPi + AMP + Acetyl-CoA + H+  (cytosol)
   Genes: acs

14. alpha-D-Glucose 6-phosphate ketol-isomerase, EC 5.1.3.15, 5.3.1.9
   D-glucose-6-phosphate <=> beta-D-Glucose 6-phosphate  (cytosol)
   Genes: pgi

15. beta-D-Glucose 6-phosphate ketol-isomerase, EC 5.3.1.9
   beta-D-Glucose 6-phosphate <=> D-fructose-6-phosphate  (cytosol)
   Genes: pgi

16. 2-phospho-D-glycerate hydro-lyase (phosphoenolpyruvate-forming), EC 4.2.1.11
   2-Phospho-D-glycerate <=> H2O + Phosphoenolpyruvate  (cytosol)
   Genes: eno

Subsystem: Glycolysis / Gluconeogenesis